Inorganic Ion Transport and Metabolism in an organism or community that the file does not name
Subsystem of Cup4G11_base (Unsaif/metabolic_modelling_advancements), a genome-scale metabolic model of an organism or community that the file does not name. It holds 46 reactions and 41 genes.
The model file names no subsystems; reactions are grouped by the subsystem or pathway that their identifiers have in BiGG, VMH, KEGG or MetaCyc, so a group may be only a fragment of its pathway.

- Arsenate + 2 Reduced glutathione -> Arsenite + Oxidized glutathione + H2O in the cytosol. Arsenate reductase (EC 1.20.4.1), encoded by WP_043350539.1.
- H+ [cytosol] + 2 Chloride [periplasm] -> 2 Chloride [cytosol] + H+ [periplasm]. Chloride transport out via proton antiport (2:1) (periplasm), encoded by WP_043352360.1 or WP_043358183.1.
- 4 Cu+ + 4 H+ + O2 -> 4 Cu2+ + 2 H2O in the periplasm. Cuprous Oxidase (Cu+1) (EC 1.16.3), encoded by WP_043356901.1.
- Cu2+ [periplasm] -> Cu2+ [cytosol]. Copper transport in via permease (no H+), encoded by WP_052494643.1.
- ATP [cytosol] + Cu2+ [cytosol] + H2O [cytosol] -> ADP [cytosol] + H+ [cytosol] + Phosphate [cytosol] + Cu2+ [periplasm]. Copper (Cu+2) ABC transporter (periplasm) (EC 3.6.3.4), encoded by WP_043356893.1.
- Reduced FMN + Isethionic acid + O2 -> FMN + Glycolaldehyde + H+ + H2O + Sulfite in the cytosol. FMNH2-dependent monooxygenase (EC 1.14.14.5), encoded by WP_043347112.1.
- Reduced FMN + Methanesulfonate + O2 -> Formaldehyde + FMN + H+ + H2O + Sulfite in the cytosol. FMNH2-dependent monooxygenase (methanesulfonate) (EC 1.14.14.5), encoded by WP_043347112.1.
- Ethanesulfonate + Reduced FMN + O2 -> Acetaldehyde + FMN + H+ + H2O + Sulfite in the cytosol. FMNH2-dependent monooxygenase (ethanesulfonate), encoded by WP_043347112.1.
- Butanesulfonate + Reduced FMN + O2 -> Butanal + FMN + H+ + H2O + Sulfite in the cytosol. FMNH2-dependent monooxygenase (butanesulfonate) (EC 1.14.14.5), encoded by WP_043347112.1.
- Reduced FMN + O2 + Sulfoacetate -> FMN + Glyoxylate + H+ + H2O + Sulfite in the cytosol. FMNH2-dependent monooxygenase (sulfoacetate), encoded by WP_043347112.1.
- ATP [cytosol] + H2O [cytosol] + Fe2+ [periplasm] -> ADP [cytosol] + Fe2+ [cytosol] + H+ [cytosol] + Phosphate [cytosol]. Iron (II) transport via ABC system (periplasm), encoded by WP_043349742.1 or WP_043349872.1.
- Fe2+ [periplasm] -> Fe2+ [cytosol]. Iron (+2) transport in via permease (no H+), encoded by WP_052494643.1.
- ATP [cytosol] + H2O [cytosol] + Fe-enterobactin [periplasm] -> ADP [cytosol] + Fe-enterobactin [cytosol] + H+ [cytosol] + Phosphate [cytosol]. Fe-enterobactin transport via ABC system (periplasm) (EC 3.6.3.34), no gene assigned.
- FADH2 + 2 Fe-enterobactin -> 2 Enterochelin + FAD + 2 Fe2+ + 2 H+ in the cytosol. Fe-enterobactin reduction (Fe(III)-unloading), no gene assigned.
- Enterochelin [periplasm] + H+ [periplasm] -> H+ [cytosol] + Enterochelin [extracellular space]. Enterochelin transport (secretion periplasm), encoded by WP_043347597.1 or WP_043348627.1.
- 4 Fe2+ + 4 H+ + O2 -> 4 Fe3+ + 2 H2O in the periplasm. Ferroxidase (EC 1.16.3.1), encoded by WP_043356901.1.
- ATP [cytosol] + H2O [cytosol] + Fe3+ [periplasm] -> ADP [cytosol] + Fe3+ [cytosol] + H+ [cytosol] + Phosphate [cytosol]. Iron (III) transport via ABC system (periplasm to cytoplasm) (EC 3.6.3.30), encoded by WP_043344445.1 and WP_043357442.1 and WP_052494444.1.
- Magnesium [periplasm] -> Magnesium [cytosol]. Magnesium (+2) transport in via diffusion, encoded by WP_043349592.1.
- ATP [cytosol] + H2O [cytosol] + Magnesium [periplasm] -> ADP [cytosol] + H+ [cytosol] + Magnesium [cytosol] + Phosphate [cytosol]. Magnesium (Mg+2) ABC transporter (ubtake, periplasm) (EC 3.6.3.2), encoded by WP_043351964.1 or WP_043354534.1 or WP_043355999.1.
- ATP [cytosol] + H2O [cytosol] + Molybdate [periplasm] -> ADP [cytosol] + H+ [cytosol] + Molybdate [cytosol] + Phosphate [cytosol]. Molybdate transport via ABC system (periplasm) (EC 3.6.3.29), encoded by WP_043347095.1 and WP_043347097.1 and WP_043347100.1 and WP_043347114.1.
- Nitrous oxide [periplasm] <-> Nitrous oxide [cytosol]. Nitrious oxide transport (diffusion), spontaneous (no gene).
- Sodium [cytosol] + H+ [periplasm] -> H+ [cytosol] + Sodium [periplasm]. Sodium transport out via proton antiport (cytoplasm to periplasm), encoded by WP_043344543.1 or WP_043354568.1 or WP_043355043.1.
- Ammonium [periplasm] <-> Ammonium [cytosol]. Ammonia reversible transport (periplasm), encoded by WP_043343309.1 (can also be spontaneous).
- Nitrite [cytosol] + Nitrate [periplasm] -> Nitrate [cytosol] + Nitrite [periplasm]. Nitrate transport in via nitrite antiport (periplasm), encoded by WP_043345853.1.
- Nitric oxide [periplasm] <-> Nitric oxide [cytosol]. NO transport (diffusion), spontaneous (no gene).
- O2 [periplasm] <-> O2 [cytosol]. O2 transport via diffusion (periplasm), spontaneous (no gene).
- H+ [periplasm] + Phosphate [periplasm] <-> H+ [cytosol] + Phosphate [cytosol]. Phosphate reversible transport via symport (periplasm), encoded by WP_043347237.1.
- ATP [cytosol] + H2O [cytosol] + Phosphate [periplasm] -> ADP [cytosol] + H+ [cytosol] + 2 Phosphate [cytosol]. Phosphate transport via ABC system (uptake, periplasm) (EC 3.6.3.27), encoded by WP_043347586.1 and WP_043347590.1 and WP_043347594.1 and WP_043347597.1.
- H+ [periplasm] + Sulfate [periplasm] -> H+ [cytosol] + Sulfate [cytosol]. Sulfate transport in via proton symport (periplasm to cytoplasm), encoded by WP_082054916.1.
- ATP [cytosol] + H2O [cytosol] + Sulfate [periplasm] -> ADP [cytosol] + H+ [cytosol] + Phosphate [cytosol] + Sulfate [cytosol]. Sulfate transport via ABC system (periplasm) (EC 3.6.3.25), encoded by WP_043347095.1 and WP_043347097.1 and WP_043347100.1 and WP_043347114.1.
- ATP [cytosol] + H2O [cytosol] + Thiosulfate [periplasm] -> ADP [cytosol] + H+ [cytosol] + Phosphate [cytosol] + Thiosulfate [cytosol]. Thiosulfate transport via ABC system (periplasm) (EC 3.6.3.25), encoded by WP_043347095.1 and WP_043347097.1 and WP_043347100.1 and WP_043347114.1.
- Cadmium [cytosol] + H+ [periplasm] -> H+ [cytosol] + Cadmium [periplasm]. Cadmium (Cd+2) transport out via proton antiport (periplasm), encoded by WP_043352901.1.
- Cadmium [periplasm] -> Cadmium [cytosol]. Cadmium (+2) transport in via permease (no H+), encoded by WP_052494643.1.
- ATP [cytosol] + Co2+ [cytosol] + H2O [cytosol] -> ADP [cytosol] + H+ [cytosol] + Phosphate [cytosol] + Co2+ [periplasm]. Cobalt (Co+2) ABC transporter (periplasm), encoded by WP_043346088.1.
- Co2+ [periplasm] -> Co2+ [cytosol]. Cobalt transport in via permease (no H+), encoded by WP_043349592.1 or WP_052494643.1.
- Co2+ [cytosol] + H+ [periplasm] -> H+ [cytosol] + Co2+ [periplasm]. Cobalt (Co+2) transport out via proton antiport (periplasm), encoded by WP_043352901.1.
- ATP [cytosol] + H2O [cytosol] + Potassium [periplasm] -> ADP [cytosol] + H+ [cytosol] + Potassium [cytosol] + Phosphate [cytosol]. Potassium ABC transporter (periplasm) (EC 3.6.3.12), encoded by WP_043342756.1 and WP_043342758.1 and WP_043342761.1.
- Potassium [cytosol] + H+ [periplasm] -> H+ [cytosol] + Potassium [periplasm]. Potassium transport out via proton antiport (periplasm), encoded by WP_043343448.1 or WP_043350408.1 or WP_043355043.1 or WP_082054901.1.
- H+ [periplasm] + Potassium [periplasm] -> H+ [cytosol] + Potassium [cytosol]. Potassium transport in via proton symport (periplasm), encoded by WP_043345310.1.
- Mn2+ [cytosol] + H+ [periplasm] -> H+ [cytosol] + Mn2+ [periplasm]. Manganese (Mn+2) transport out via proton antiport (periplasm), encoded by WP_043352901.1.
- Mn2+ [periplasm] -> Mn2+ [cytosol]. Manganese transport in via permease (no H+), encoded by WP_052494643.1.
- Nickel [cytosol] + H+ [periplasm] -> H+ [cytosol] + Nickel [periplasm]. Nickle (Ni+2) transport out via proton antiport (periplasm), encoded by WP_043352901.1.
- Nickel [periplasm] -> Nickel [cytosol]. Nickel (+2) transport in via permease (no H+), encoded by WP_043349592.1.
- ATP [cytosol] + H2O [cytosol] + Nickel [periplasm] -> ADP [cytosol] + H+ [cytosol] + Nickel [cytosol] + Phosphate [cytosol]. Nickel transport via ABC system (uptake, periplasm) (EC 3.6.3.24), encoded by WP_043351964.1 or WP_043355999.1.
- Zinc [cytosol] + H+ [periplasm] -> H+ [cytosol] + Zinc [periplasm]. Zinc (Zn+2) transport out via proton antiport (periplasm), encoded by WP_043352901.1.
- Zinc [periplasm] -> Zinc [cytosol]. Zinc transport in via permease (no H+), encoded by WP_052494643.1.